One subsystem of Lactobacillus casei strain Z11 (Tjmoutinho/Lactobacillus), a genome-scale metabolic model of Lacticaseibacillus casei: 3 reactions and 2 genes.
The model file names no subsystems; reactions are grouped by the subsystem or pathway that their identifiers have in BiGG, VMH, KEGG or MetaCyc, so a group may be only a fragment of its pathway.

reaction | equation | compartment | EC | gene rule | PMID
ATP:riboflavin 5'-phosphotransferase | ATP + Riboflavin <=> ADP + FMN + H+ | cytosol | 2.7.1.26 | 1582__SBML_DOTNSBML_DOT__peg_._1398 and 1582__SBML_DOTNSBML_DOT__peg_._1398 | -
ATP:FMN adenylyltransferase | ATP + FMN => PPi + FAD | cytosol | 2.7.7.2 | 1582__SBML_DOTNSBML_DOT__peg_._1398 and 1582__SBML_DOTNSBML_DOT__peg_._1398 | -
2,5-Diamino-6-hydroxy-4-(5-phosphoribosylamino)-pyrimidine 2-aminohydrolase | H2O + H+ + 2,5-Diamino-6-(5'-phosphoribosylamino)-4-pyrimidineone => NH3 + 5-Amino-6--5-phosphoribosylaminouracil | cytosol | 3.5.4.26 | 1582__SBML_DOTNSBML_DOT__peg_._2930 | -

Genes: 1582__SBML_DOTNSBML_DOT__peg_._1398, 1582__SBML_DOTNSBML_DOT__peg_._2930

Subsystem: Riboflavin metabolism